A KEGG organism pathway
Organism: Thalassomonas viridans (Prokaryotes > Bacteria > other Gammaproteobacteria > Thalassomonas) (part 4 of 9)
Genes are placed on KEGG's reference pathway by orthology. The organism may not use every step.

[Reaction sequence 40]
Step 3: 6-Phospho-D-gluconate <=> 2-Dehydro-3-deoxy-6-phospho-D-gluconate. 6-Phospho-D-gluconate <=> 2-Dehydro-3-deoxy-6-phospho-D-gluconate + H2O (R02036, EC 4.2.1.12). Catalysed by phosphogluconate dehydratase: SG34_016655.
Step 4: 2-Dehydro-3-deoxy-6-phospho-D-gluconate <=> D-Glyceraldehyde 3-phosphate + Pyruvate (R05605, EC 4.1.2.14). Catalysed by 2-dehydro-3-deoxyphosphogluconate aldolase / (4S)-4-hydroxy-2-oxoglutarate aldolase: SG34_016645.

[Reaction sequence 41]
Step 1: Sulfate <=> Adenylyl sulfate. ATP + Sulfate <=> Diphosphate + Adenylyl sulfate (R00529, EC 2.7.7.4). Catalysed by sulfate adenylyltransferase subunit 1: cysN (SG34_021470); sulfate adenylyltransferase subunit 2: cysD (SG34_021475); sulfate adenylyltransferase: SG34_031285.
Step 2: Adenylyl sulfate <=> 3'-Phosphoadenylyl sulfate. ATP + Adenylyl sulfate <=> ADP + 3'-Phosphoadenylyl sulfate (R00509, EC 2.7.1.25). Catalysed by adenylylsulfate kinase: cysC (SG34_021460), SG34_031290.
Step 3: 3'-Phosphoadenylyl sulfate <=> Sulfite. Thioredoxin + 3'-Phosphoadenylyl sulfate <=> Thioredoxin disulfide + Sulfite + Adenosine 3',5'-bisphosphate (R02021, EC 1.8.4.8). Catalysed by phosphoadenosine phosphosulfate reductase: SG34_025235.
Step 4: Sulfite <=> Hydrogen sulfide. Hydrogen sulfide + 3 NADP+ + 3 H2O <=> Sulfite + 3 NADPH + 3 H+ (R00858, EC 1.8.1.2). Catalysed by sulfite reductase (NADPH) flavoprotein alpha-component: SG34_025245; sulfite reductase (NADPH) hemoprotein beta-component: cysI (SG34_025240).

[Reaction sequence 42]
Step 1: Glycine + Lipoylprotein <=> [Protein]-S8-aminomethyldihydrolipoyllysine + CO2 (R03425, EC 1.4.4.2). Catalysed by glycine cleavage system P protein (glycine dehydrogenase): gcvP (SG34_006945).
Step 2: [Protein]-S8-aminomethyldihydrolipoyllysine + Tetrahydrofolate <=> Dihydrolipoylprotein + 5,10-Methylenetetrahydrofolate + Ammonia (R04125, EC 2.1.2.10). Catalysed by glycine cleavage system T protein (aminomethyltransferase): gcvT (SG34_006935).
Step 3: Dihydrolipoylprotein <=> Lipoylprotein. Dihydrolipoylprotein + NAD+ <=> Lipoylprotein + NADH + H+ (R03815, EC 1.8.1.4). Catalysed by dihydrolipoyl dehydrogenase: lpdA, SG34_020770.
Step 4: From the substrate of step 2: Glycine + Tetrahydrofolate <=> Ammonia + 5,10-Methylenetetrahydrofolate. Glycine + Tetrahydrofolate + NAD+ <=> 5,10-Methylenetetrahydrofolate + Ammonia + CO2 + NADH + H+ (R01221, EC 1.4.1.27). Catalysed by glycine cleavage system P protein (glycine dehydrogenase): gcvP; dihydrolipoyl dehydrogenase: lpdA, SG34_020770; glycine cleavage system T protein (aminomethyltransferase): gcvT; glycine cleavage system H protein: gcvH (SG34_006940).

[Reaction sequence 43]
Step 1: D-Galactose <=> alpha-D-Galactose (R10619, EC 5.1.3.3). Catalysed by aldose 1-epimerase: SG34_033605.
Step 2: alpha-D-Galactose <=> alpha-D-Galactose 1-phosphate. ATP + alpha-D-Galactose <=> ADP + alpha-D-Galactose 1-phosphate (R01092, EC 2.7.1.6). Catalysed by galactokinase: galK (SG34_033595).
Step 3: alpha-D-Galactose 1-phosphate + UDP-glucose <=> UDP-alpha-D-galactose + D-Glucose 1-phosphate. UDP-glucose + alpha-D-Galactose 1-phosphate <=> D-Glucose 1-phosphate + UDP-alpha-D-galactose (R00955, EC 2.7.7.12). Catalysed by UDPglucose--hexose-1-phosphate uridylyltransferase: SG34_033590.
Step 4: UDP-alpha-D-galactose <=> UDP-glucose. UDP-glucose <=> UDP-alpha-D-galactose (R00291, EC 5.1.3.2). Catalysed by UDP-glucose 4-epimerase: galE (SG34_021450).

[Reaction sequence 44]
Step 1: 3-Methyl-2-oxobutanoic acid + Acetyl-CoA <=> alpha-Isopropylmalate. alpha-Isopropylmalate + CoA <=> Acetyl-CoA + 3-Methyl-2-oxobutanoic acid + H2O (R01213, EC 2.3.3.13). Catalysed by 2-isopropylmalate synthase: leuA (SG34_023295).
Step 2: alpha-Isopropylmalate => (2R,3S)-3-Isopropylmalate. alpha-Isopropylmalate <=> 2-Isopropylmaleate + H2O (R03968, EC 4.2.1.33). Catalysed by 3-isopropylmalate/(R)-2-methylmalate dehydratase large subunit: leuC (SG34_023305); 3-isopropylmalate/(R)-2-methylmalate dehydratase small subunit: leuD (SG34_023310). Then: (2R,3S)-3-Isopropylmalate <=> 2-Isopropylmaleate + H2O (R04001, EC 4.2.1.33). Catalysed by 3-isopropylmalate/(R)-2-methylmalate dehydratase large subunit: leuC; 3-isopropylmalate/(R)-2-methylmalate dehydratase small subunit: leuD.
Step 3: (2R,3S)-3-Isopropylmalate <=> 4-Methyl-2-oxopentanoate. (2R,3S)-3-Isopropylmalate + NAD+ <=> (2S)-2-Isopropyl-3-oxosuccinate + NADH + H+ (R04426, EC 1.1.1.85). Catalysed by 3-isopropylmalate dehydrogenase: leuB (SG34_023300). Then: 4-Methyl-2-oxopentanoate + CO2 <=> (2S)-2-Isopropyl-3-oxosuccinate (R01652). Non-enzymatic.

[Reaction sequence 45 (genes listed for only part of it)]
Step 1: Acetyl-CoA <=> Malonyl-CoA. ATP + Acetyl-CoA + HCO3- <=> ADP + Orthophosphate + Malonyl-CoA (R00742, EC 6.4.1.2). Catalysed by acetyl-CoA carboxylase, biotin carboxylase subunit: accC (SG34_025055); acetyl-CoA carboxylase carboxyl transferase subunit alpha: accA (SG34_008620); acetyl-CoA carboxylase carboxyl transferase subunit beta: SG34_019600; acetyl-CoA carboxylase biotin carboxyl carrier protein: SG34_025050.
Step 2: Malonyl-CoA <=> Malonyl-[acyl-carrier protein]. Malonyl-CoA + Acyl-carrier protein <=> CoA + Malonyl-[acyl-carrier protein] (R01626, EC 2.3.1.39). Catalysed by [acyl-carrier-protein] S-malonyltransferase: fabD (SG34_012460).
Step 3: From the substrate of step 1: Acetyl-CoA <=> Acetyl-[acyl-carrier protein]. Reaction R01624. No gene is listed for this step.
Step 4: Acetyl-[acyl-carrier protein] + Malonyl-[acyl-carrier protein] <=> Acetoacetyl-[acp]. Reaction R04355 (fabB, SG34_033810, fabF), as in step 1 of reaction sequence 1.
- Alternative to steps 3-4: Acetyl-CoA + Malonyl-[acyl-carrier protein] <=> Acetoacetyl-[acp]. Acetyl-CoA + Malonyl-[acyl-carrier protein] <=> Acetoacetyl-[acp] + CoA + CO2 (R10707, EC 2.3.1.180). Catalysed by 3-oxoacyl-[acyl-carrier-protein] synthase III: SG34_027705; acetoacetyl-[acyl-carrier protein] synthase: SG34_003870, SG34_025255.

[Reaction sequence 46]
Step 1: Octanoyl-[acp] <=> [Lipoyl-carrier protein E2]-N6-octanoyl-L-lysine. Octanoyl-[acp] + Lipoyl-carrier protein E2 <=> [Lipoyl-carrier protein E2]-N6-octanoyl-L-lysine + Acyl-carrier protein (R12427, EC 2.3.1.181). Catalysed by lipoyl(octanoyl) transferase: lipB (SG34_021160).
Step 2: [Lipoyl-carrier protein E2]-N6-octanoyl-L-lysine <=> Enzyme N6-(dihydrolipoyl)lysine. [Lipoyl-carrier protein E2]-N6-octanoyl-L-lysine + [Fe-S] cluster scaffold protein carrying a [4Fe-4S]2+ cluster + 2 S-Adenosyl-L-methionine + 2 Reduced [2Fe-2S] ferredoxin + 8 H+ <=> Enzyme N6-(dihydrolipoyl)lysine + [Fe-S] cluster scaffold protein + 2 Hydrogen sulfide + 4 Fe2+ + 2 L-Methionine + 2 5'-Deoxyadenosine + 2 Oxidized [2Fe-2S] ferredoxin (R12423, EC 2.8.1.8). Catalysed by lipoyl synthase: lipA (SG34_021165).
Step 3: From the substrate of step 1: Octanoyl-[acp] <=> [Glycine cleavage system H]-N6-octanoyl-L-lysine. Octanoyl-[acp] + Glycine cleavage system H <=> [Glycine cleavage system H]-N6-octanoyl-L-lysine + Acyl-carrier protein (R12428, EC 2.3.1.181). Catalysed by lipoyl(octanoyl) transferase: lipB.
Step 4: [Glycine cleavage system H]-N6-octanoyl-L-lysine <=> Dihydrolipoylprotein. [Glycine cleavage system H]-N6-octanoyl-L-lysine + [Fe-S] cluster scaffold protein carrying a [4Fe-4S]2+ cluster + 2 S-Adenosyl-L-methionine + 2 Reduced [2Fe-2S] ferredoxin + 8 H+ <=> Dihydrolipoylprotein + [Fe-S] cluster scaffold protein + 2 Hydrogen sulfide + 4 Fe2+ + 2 L-Methionine + 2 5'-Deoxyadenosine + 2 Oxidized [2Fe-2S] ferredoxin (R12424, EC 2.8.1.8). Catalysed by lipoyl synthase: lipA.

[Reaction sequence 47]
Step 1: GMP <=> Guanosine. GMP + H2O <=> Guanosine + Orthophosphate (R01227, EC 3.1.3.5, 3.1.3.-). Catalysed by 5'/3'-nucleotidase: surE; 5'-nucleotidase / UDP-sugar diphosphatase: SG34_014865; GMP/IMP 5'-nucleotidase: yrfG.
Step 2: Guanosine <=> Guanine. Guanosine + Orthophosphate <=> Guanine + alpha-D-Ribose 1-phosphate (R02147, EC 2.4.2.1). Catalysed by purine-nucleoside phosphorylase: deoD; purine-nucleoside/S-methyl-5'-thioadenosine phosphorylase / adenosine deaminase: pgeF.
Step 3: Guanine <=> Xanthine. Guanine + H2O <=> Xanthine + Ammonia (R01676, EC 3.5.4.3). Catalysed by guanine deaminase: guaD (SG34_017075).
Step 4: Xanthine <=> Urate. Reaction R02103 (xdhA, xdhB), as in step 7 of reaction sequence 28.

[Reaction sequence 48]
Step 1: 1,6-Anhydro-N-acetyl-beta-muramate <=> N-Acetylmuramic acid 6-phosphate. ATP + 1,6-Anhydro-N-acetyl-beta-muramate + H2O <=> ADP + N-Acetylmuramic acid 6-phosphate (R12755, EC 2.7.1.170). Catalysed by anhydro-N-acetylmuramic acid kinase: SG34_026510.
Step 2: N-Acetylmuramic acid 6-phosphate <=> N-Acetylmuramate. N-Acetylmuramic acid 6-phosphate + H2O <=> N-Acetylmuramate + Orthophosphate (R11785, EC 3.1.3.105). Catalysed by N-acetyl-D-muramate 6-phosphate phosphatase: SG34_016425.
Step 3: N-Acetylmuramate <=> N-Acetylmuramic acid alpha-1-phosphate. N-Acetylmuramate + ATP <=> N-Acetylmuramic acid alpha-1-phosphate + ADP (R11024, EC 2.7.1.221). Catalysed by N-acetylmuramate 1-kinase: SG34_026910.
Step 4: N-Acetylmuramic acid alpha-1-phosphate <=> UDP-N-acetylmuramate. N-Acetylmuramic acid alpha-1-phosphate + UTP <=> UDP-N-acetylmuramate + Diphosphate (R11025, EC 2.7.7.99). Catalysed by N-acetyl-alpha-D-muramate 1-phosphate uridylyltransferase: SG34_026905.

[Reaction sequence 49]
Step 1: 3-Phospho-D-glycerate <=> 3-Phosphonooxypyruvate. 3-Phospho-D-glycerate + NAD+ <=> 3-Phosphonooxypyruvate + NADH + H+ (R01513, EC 1.1.1.95). Catalysed by D-3-phosphoglycerate dehydrogenase / 2-oxoglutarate reductase: serA (SG34_021510).
Step 2: 3-Phosphonooxypyruvate <=> O-Phospho-L-serine. O-Phospho-L-serine + 2-Oxoglutarate <=> 3-Phosphonooxypyruvate + L-Glutamate (R04173, EC 2.6.1.52). Catalysed by phosphoserine aminotransferase: serC.
Step 3: O-Phospho-L-serine <=> L-Serine. O-Phospho-L-serine + H2O <=> L-Serine + Orthophosphate (R00582, EC 3.1.3.3). Catalysed by phosphoserine phosphatase: serB (SG34_005655).

[Reaction sequence 50]
Step 1: L-Glutamate <=> L-Glutamyl 5-phosphate. ATP + L-Glutamate <=> ADP + L-Glutamyl 5-phosphate (R00239, EC 2.7.2.11). Catalysed by glutamate 5-kinase: proB (SG34_000825).
Step 2: L-Glutamyl 5-phosphate <=> L-Glutamate 5-semialdehyde. L-Glutamate 5-semialdehyde + Orthophosphate + NADP+ <=> L-Glutamyl 5-phosphate + NADPH + H+ (R03313, EC 1.2.1.41). Catalysed by glutamate-5-semialdehyde dehydrogenase: SG34_000830.
Step 3: L-Glutamate 5-semialdehyde <=> (S)-1-Pyrroline-5-carboxylate. L-Glutamate 5-semialdehyde <=> (S)-1-Pyrroline-5-carboxylate + H2O (R03314). Non-enzymatic.
Step 4: (S)-1-Pyrroline-5-carboxylate <=> L-Proline. L-Proline + NADP+ <=> (S)-1-Pyrroline-5-carboxylate + NADPH + H+ (R01251, EC 1.5.1.2). Catalysed by pyrroline-5-carboxylate reductase: SG34_006845.

[Reaction sequence 51]
Step 1: alpha-D-Glucose <=> alpha-D-Glucose 6-phosphate. Reaction R01786 (SG34_016650), as in step 1 of reaction sequence 9.
Step 2: alpha-D-Glucose 6-phosphate <=> D-Glucose 1-phosphate. D-Glucose 1-phosphate <=> alpha-D-Glucose 6-phosphate (R00959, EC 5.4.2.2). Catalysed by phosphoglucomutase: SG34_019095.
Step 3: D-Glucose 1-phosphate <=> UDP-glucose. UTP + D-Glucose 1-phosphate <=> Diphosphate + UDP-glucose (R00289, EC 2.7.7.9). Catalysed by UTP--glucose-1-phosphate uridylyltransferase: galU (SG34_021485).

[Reaction sequence 52]
Step 1: Choline <=> Betaine aldehyde. Choline + Acceptor <=> Betaine aldehyde + Reduced acceptor (R01025, EC 1.1.99.1). Catalysed by choline dehydrogenase: betA (SG34_020660).
Step 2: Betaine aldehyde <=> Betaine. Betaine aldehyde + NAD+ + H2O <=> Betaine + NADH + 2 H+ (R02565, EC 1.2.1.8). Catalysed by betaine-aldehyde dehydrogenase: betB (SG34_020665). Alternatively: Betaine aldehyde + NADP+ + H2O <=> Betaine + NADPH + 2 H+ (R02566, EC 1.2.1.8). Catalysed by betaine-aldehyde dehydrogenase: betB.

[Reaction sequence 53]
Step 1: Phosphatidate <=> CDP-diacylglycerol. CTP + Phosphatidate <=> Diphosphate + CDP-diacylglycerol (R01799, EC 2.7.7.41). Catalysed by phosphatidate cytidylyltransferase: SG34_008565.
Step 2: CDP-diacylglycerol <=> Phosphatidylserine. CDP-diacylglycerol + L-Serine <=> CMP + Phosphatidylserine (R01800, EC 2.7.8.8). Catalysed by CDP-diacylglycerol---serine O-phosphatidyltransferase: pssA (SG34_026790); CDP-diacylglycerol---serine O-phosphatidyltransferase: pssA (SG34_006610).
Step 3: Phosphatidylserine <=> Phosphatidylethanolamine. Phosphatidylserine <=> Phosphatidylethanolamine + CO2 (R02055, EC 4.1.1.65). Catalysed by phosphatidylserine decarboxylase: psd (SG34_027370).

[Reaction sequence 54]
Step 1: Carbamoyl phosphate + L-Ornithine <=> L-Citrulline. Carbamoyl phosphate + L-Ornithine <=> Orthophosphate + L-Citrulline (R01398, EC 2.1.3.3). Catalysed by ornithine carbamoyltransferase: SG34_026150.
Step 2: L-Citrulline + L-Aspartate <=> N-(L-Arginino)succinate. ATP + L-Citrulline + L-Aspartate <=> AMP + Diphosphate + N-(L-Arginino)succinate (R01954, EC 6.3.4.5). Catalysed by argininosuccinate synthase: SG34_026145.
Step 3: N-(L-Arginino)succinate <=> L-Arginine + Fumarate. N-(L-Arginino)succinate <=> Fumarate + L-Arginine (R01086, EC 4.3.2.1). Catalysed by argininosuccinate lyase / amino-acid N-acetyltransferase: argH.

[Reaction sequence 55]
Step 1: D-Fructose 6-phosphate <=> D-Mannose 6-phosphate. D-Mannose 6-phosphate <=> D-Fructose 6-phosphate (R00772, EC 5.3.1.8). Catalysed by mannose-1-phosphate guanylyltransferase / mannose-6-phosphate isomerase: SG34_027585.
Step 2: D-Mannose 6-phosphate <=> D-Mannose 1-phosphate (R01818, EC 5.4.2.8). Catalysed by phosphomannomutase: SG34_027580.
Step 3: D-Mannose 1-phosphate <=> GDP-mannose. GTP + D-Mannose 1-phosphate <=> Diphosphate + GDP-mannose (R00885, EC 2.7.7.13). Catalysed by mannose-1-phosphate guanylyltransferase / mannose-6-phosphate isomerase: SG34_027585.

[Reaction sequence 56]
Step 1: L-Serine <=> O-Acetyl-L-serine. L-Serine + Acetyl-CoA <=> O-Acetyl-L-serine + CoA (R00586, EC 2.3.1.30). Catalysed by serine O-acetyltransferase: cysE (SG34_022860), SG34_027515.
Step 2: O-Acetyl-L-serine + Hydrogen sulfide <=> L-Cysteine. O-Acetyl-L-serine + Hydrogen sulfide <=> L-Cysteine + Acetate (R00897, EC 2.5.1.47). Catalysed by cysteine synthase: SG34_012365, cysK (SG34_018765).

[Reaction sequence 57]
Step 1: L-Glutamate <=> gamma-L-Glutamyl-L-cysteine. ATP + L-Glutamate + L-Cysteine <=> ADP + Orthophosphate + gamma-L-Glutamyl-L-cysteine (R00894, EC 6.3.2.2). Catalysed by glutamate---cysteine ligase: SG34_006135.
Step 2: gamma-L-Glutamyl-L-cysteine <=> Glutathione. ATP + gamma-L-Glutamyl-L-cysteine + Glycine <=> ADP + Orthophosphate + Glutathione (R00497, EC 6.3.2.3). Catalysed by glutathione synthase: gshB (SG34_006880).

[Reaction sequence 58]
Step 1: Acetyl-CoA <=> Acetyl phosphate. Acetyl-CoA + Orthophosphate <=> CoA + Acetyl phosphate (R00230, EC 2.3.1.8). Catalysed by phosphate acetyltransferase: pta (SG34_012650).
Step 2: Acetyl phosphate <=> Acetate. ATP + Acetate <=> ADP + Acetyl phosphate (R00315, EC 2.7.2.1). Catalysed by acetate kinase: SG34_012655.

[Reaction sequence 59]
Step 1: L-Proline <=> (S)-1-Pyrroline-5-carboxylate. L-Proline + Quinone <=> (S)-1-Pyrroline-5-carboxylate + Hydroquinone (R01253, EC 1.5.5.2). Catalysed by RHH-type transcriptional regulator, proline utilization regulon repressor / proline dehydrogenase / delta 1-pyrroline-5-carboxylate dehydrogenase: putA (SG34_027060).
Step 2: (S)-1-Pyrroline-5-carboxylate <=> L-Glutamate 5-semialdehyde. L-Glutamate 5-semialdehyde <=> (S)-1-Pyrroline-5-carboxylate + H2O (R03314). Non-enzymatic.
Step 3: L-Glutamate 5-semialdehyde <=> L-Glutamate. L-Glutamate 5-semialdehyde + NADP+ + H2O <=> L-Glutamate + NADPH + H+ (R13148, EC 1.2.1.88). Catalysed by RHH-type transcriptional regulator, proline utilization regulon repressor / proline dehydrogenase / delta 1-pyrroline-5-carboxylate dehydrogenase: putA.

[Reaction sequence 60]
Step 1: UDP-glucose <=> UDP-glucuronate. UDP-glucose + H2O + 2 NAD+ <=> UDP-glucuronate + 2 NADH + 2 H+ (R00286, EC 1.1.1.22). Catalysed by UDPglucose 6-dehydrogenase: SG34_021490.
Step 2: UDP-glucuronate <=> UDP-D-galacturonate (R01385, EC 5.1.3.6). Catalysed by UDP-glucuronate 4-epimerase: SG34_027475.

[Reaction sequence 61]
Step 1: UDP-N-acetyl-alpha-D-glucosamine <=> UDP-N-acetyl-D-mannosamine (R00420, EC 5.1.3.14). Catalysed by UDP-N-acetylglucosamine 2-epimerase (non-hydrolysing): wecB (SG34_021545).
Step 2: UDP-N-acetyl-D-mannosamine <=> UDP-N-acetyl-D-mannosaminouronate. UDP-N-acetyl-D-mannosamine + 2 NAD+ + H2O <=> UDP-N-acetyl-D-mannosaminouronate + 2 NADH + 2 H+ (R03317, EC 1.1.1.336). Catalysed by UDP-N-acetyl-D-mannosaminuronic acid dehydrogenase: wecC (SG34_021540).

[Reaction sequence 62 (genes listed for only part of it)]
Step 1: CO2 + D-Ribulose 1,5-bisphosphate <=> 3-Phospho-D-glycerate. Reaction R00024. No gene is listed for this step.
Step 2: 3-Phospho-D-glycerate <=> 3-Phospho-D-glyceroyl phosphate. Reaction R01512 (SG34_022110), as in step 7 of reaction sequence 9.
Step 3: 3-Phospho-D-glyceroyl phosphate <=> D-Glyceraldehyde 3-phosphate. Reaction R01061 (SG34_016625, gap), as in step 6 of reaction sequence 9.
Step 4: D-Glyceraldehyde 3-phosphate <=> Glycerone phosphate. Reaction R01015 (SG34_017730), as in step 5 of reaction sequence 9.
Step 5: D-Glyceraldehyde 3-phosphate + Glycerone phosphate <=> D-Fructose 1,6-bisphosphate. Reaction R01068 (SG34_022115, SG34_022120), as in step 4 of reaction sequence 9.
Step 6: D-Fructose 1,6-bisphosphate <=> D-Fructose 6-phosphate. Reaction R00762 (SG34_025180), as in step 8 of reaction sequence 16.
Step 7: D-Fructose 6-phosphate + D-Glyceraldehyde 3-phosphate <=> D-Erythrose 4-phosphate + D-Xylulose 5-phosphate. Reaction R01067 (tkt, SG34_031395, SG34_031400), as in step 8 of reaction sequence 5.
Step 8: D-Erythrose 4-phosphate + Glycerone phosphate <=> Sedoheptulose 1,7-bisphosphate. Sedoheptulose 1,7-bisphosphate <=> Glycerone phosphate + D-Erythrose 4-phosphate (R01829, EC 4.1.2.13). Catalysed by fructose-bisphosphate aldolase, class I: SG34_022115; fructose-bisphosphate aldolase, class II: SG34_022120.
Step 9: From the product of step 7: D-Erythrose 4-phosphate + D-Fructose 6-phosphate <=> Sedoheptulose 7-phosphate + D-Glyceraldehyde 3-phosphate. Reaction R08575 (tal), as in step 7 of reaction sequence 5.
Step 10: From the product of step 8: Sedoheptulose 1,7-bisphosphate <=> Sedoheptulose 7-phosphate. Reaction R01845. No gene is listed for this step.
Step 11: Sedoheptulose 7-phosphate + D-Glyceraldehyde 3-phosphate <=> D-Ribose 5-phosphate + D-Xylulose 5-phosphate. Reaction R01641 (tkt, SG34_031395, SG34_031400), as in step 6 of reaction sequence 5.
Step 12: D-Ribose 5-phosphate <=> D-Ribulose 5-phosphate. Reaction R01056 (rpiA), as in step 5 of reaction sequence 5.
Step 13: From the product of step 11: D-Xylulose 5-phosphate <=> D-Ribulose 5-phosphate. Reaction R01529 (rpe), as in step 4 of reaction sequence 5.
Step 14: D-Ribulose 5-phosphate <=> D-Ribulose 1,5-bisphosphate. ATP + D-Ribulose 5-phosphate <=> ADP + D-Ribulose 1,5-bisphosphate (R01523, EC 2.7.1.19). Catalysed by phosphoribulokinase: SG34_002050.

[Reaction sequence 63 (genes listed for only part of it)]
Step 1: 5-Phospho-alpha-D-ribose 1-diphosphate + L-Glutamine <=> 5-Phosphoribosylamine. 5-Phosphoribosylamine + Diphosphate + L-Glutamate <=> L-Glutamine + 5-Phospho-alpha-D-ribose 1-diphosphate + H2O (R01072, EC 2.4.2.14). Catalysed by amidophosphoribosyltransferase: purF (SG34_019580).
Step 2: 5-Phosphoribosylamine <=> 5'-Phosphoribosylglycinamide. ATP + 5-Phosphoribosylamine + Glycine <=> ADP + Orthophosphate + 5'-Phosphoribosylglycinamide (R04144, EC 6.3.4.13). Catalysed by phosphoribosylamine---glycine ligase: purD (SG34_025975).
Step 3: 5'-Phosphoribosylglycinamide <=> 5'-Phosphoribosyl-N-formylglycinamide. 10-Formyltetrahydrofolate + 5'-Phosphoribosylglycinamide <=> Tetrahydrofolate + 5'-Phosphoribosyl-N-formylglycinamide (R04325, EC 2.1.2.2). Catalysed by phosphoribosylglycinamide formyltransferase 1: purN (SG34_010950).
Step 4: 5'-Phosphoribosyl-N-formylglycinamide <=> 2-(Formamido)-N1-(5'-phosphoribosyl)acetamidine. ATP + 5'-Phosphoribosyl-N-formylglycinamide + L-Glutamine + H2O <=> ADP + Orthophosphate + 2-(Formamido)-N1-(5'-phosphoribosyl)acetamidine + L-Glutamate (R04463, EC 6.3.5.3). Catalysed by phosphoribosylformylglycinamidine synthase: purL (SG34_006805).
Step 5: 2-(Formamido)-N1-(5'-phosphoribosyl)acetamidine <=> Aminoimidazole ribotide. ATP + 2-(Formamido)-N1-(5'-phosphoribosyl)acetamidine <=> ADP + Orthophosphate + Aminoimidazole ribotide (R04208, EC 6.3.3.1). Catalysed by phosphoribosylformylglycinamidine cyclo-ligase: purM (SG34_010955).
Step 6: Aminoimidazole ribotide <=> 5-Carboxyamino-1-(5-phospho-D-ribosyl)imidazole. Reaction R07404. No gene is listed for this step.
Step 7: 5-Carboxyamino-1-(5-phospho-D-ribosyl)imidazole <=> 1-(5-Phospho-D-ribosyl)-5-amino-4-imidazolecarboxylate (R07405, EC 5.4.99.18). Catalysed by 5-(carboxyamino)imidazole ribonucleotide mutase: purE (SG34_029420).
Step 8: 1-(5-Phospho-D-ribosyl)-5-amino-4-imidazolecarboxylate <=> 1-(5'-Phosphoribosyl)-5-amino-4-(N-succinocarboxamide)-imidazole. ATP + 1-(5-Phospho-D-ribosyl)-5-amino-4-imidazolecarboxylate + L-Aspartate <=> ADP + Orthophosphate + 1-(5'-Phosphoribosyl)-5-amino-4-(N-succinocarboxamide)-imidazole (R04591, EC 6.3.2.6). Catalysed by phosphoribosylaminoimidazole-succinocarboxamide synthase: SG34_016160.
Step 9: 1-(5'-Phosphoribosyl)-5-amino-4-(N-succinocarboxamide)-imidazole <=> 1-(5'-Phosphoribosyl)-5-amino-4-imidazolecarboxamide. 1-(5'-Phosphoribosyl)-5-amino-4-(N-succinocarboxamide)-imidazole <=> Fumarate + 1-(5'-Phosphoribosyl)-5-amino-4-imidazolecarboxamide (R04559, EC 4.3.2.2). Catalysed by adenylosuccinate lyase: purB.
Step 10: 1-(5'-Phosphoribosyl)-5-amino-4-imidazolecarboxamide <=> 1-(5'-Phosphoribosyl)-5-formamido-4-imidazolecarboxamide. 10-Formyltetrahydrofolate + 1-(5'-Phosphoribosyl)-5-amino-4-imidazolecarboxamide <=> Tetrahydrofolate + 1-(5'-Phosphoribosyl)-5-formamido-4-imidazolecarboxamide (R04560, EC 2.1.2.3). Catalysed by phosphoribosylaminoimidazolecarboxamide formyltransferase / IMP cyclohydrolase: purH (SG34_025985).
Step 11: 1-(5'-Phosphoribosyl)-5-formamido-4-imidazolecarboxamide <=> IMP. IMP + H2O <=> 1-(5'-Phosphoribosyl)-5-formamido-4-imidazolecarboxamide (R01127, EC 3.5.4.10). Catalysed by phosphoribosylaminoimidazolecarboxamide formyltransferase / IMP cyclohydrolase: purH.

[Reaction sequence 64 (genes listed for only part of it)]
Step 1: UDP-N-acetyl-alpha-D-glucosamine <=> UDP-3-O-(3-hydroxytetradecanoyl)-N-acetylglucosamine. (3R)-3-Hydroxytetradecanoyl-[acyl-carrier protein] + UDP-N-acetyl-alpha-D-glucosamine <=> Acyl-carrier protein + UDP-3-O-(3-hydroxytetradecanoyl)-N-acetylglucosamine (R04567, EC 2.3.1.129). Catalysed by UDP-N-acetylglucosamine acyltransferase: lpxA (SG34_008600).
Step 2: UDP-3-O-(3-hydroxytetradecanoyl)-N-acetylglucosamine <=> UDP-3-O-(3-hydroxytetradecanoyl)-D-glucosamine. UDP-3-O-(3-hydroxytetradecanoyl)-N-acetylglucosamine + H2O <=> UDP-3-O-(3-hydroxytetradecanoyl)-D-glucosamine + Acetate (R04587, EC 3.5.1.108). Catalysed by UDP-3-O-[3-hydroxymyristoyl] N-acetylglucosamine deacetylase: lpxC (SG34_003610).
Step 3: UDP-3-O-(3-hydroxytetradecanoyl)-D-glucosamine <=> UDP-2,3-bis(3-hydroxytetradecanoyl)glucosamine. UDP-3-O-(3-hydroxytetradecanoyl)-D-glucosamine + (3R)-3-Hydroxytetradecanoyl-[acyl-carrier protein] <=> UDP-2,3-bis(3-hydroxytetradecanoyl)glucosamine + Acyl-carrier protein (R04550, EC 2.3.1.191). Catalysed by UDP-3-O-[3-hydroxymyristoyl] glucosamine N-acyltransferase: lpxD (SG34_008590).
Step 4: UDP-2,3-bis(3-hydroxytetradecanoyl)glucosamine <=> Lipid X. UDP-2,3-bis(3-hydroxytetradecanoyl)glucosamine + H2O <=> UMP + Lipid X (R04549, EC 3.6.1.54). Catalysed by UDP-2,3-diacylglucosamine hydrolase: SG34_019560.
Step 5: UDP-2,3-bis(3-hydroxytetradecanoyl)glucosamine + Lipid X <=> Lipid A disaccharide. UDP-2,3-bis(3-hydroxytetradecanoyl)glucosamine + Lipid X <=> UDP + Lipid A disaccharide (R04606, EC 2.4.1.182). Catalysed by lipid-A-disaccharide synthase: lpxB (SG34_008605).
Step 6: Lipid A disaccharide <=> 2,3,2'3'-Tetrakis(3-hydroxytetradecanoyl)-D-glucosaminyl-1,6-beta-D-glucosamine 1,4'-bisphosphate. ATP + Lipid A disaccharide <=> ADP + 2,3,2'3'-Tetrakis(3-hydroxytetradecanoyl)-D-glucosaminyl-1,6-beta-D-glucosamine 1,4'-bisphosphate (R04657, EC 2.7.1.130). Catalysed by tetraacyldisaccharide 4'-kinase: SG34_020840.
Step 7: 2,3,2'3'-Tetrakis(3-hydroxytetradecanoyl)-D-glucosaminyl-1,6-beta-D-glucosamine 1,4'-bisphosphate <=> 3-Deoxy-D-manno-octulosonyl-lipid IV(A). 2,3,2'3'-Tetrakis(3-hydroxytetradecanoyl)-D-glucosaminyl-1,6-beta-D-glucosamine 1,4'-bisphosphate + CMP-3-deoxy-D-manno-octulosonate <=> 3-Deoxy-D-manno-octulosonyl-lipid IV(A) + CMP (R04658, EC 2.4.99.12). Catalysed by 3-deoxy-D-manno-octulosonic-acid transferase: waaA (SG34_001110).
Step 8: 3-Deoxy-D-manno-octulosonyl-lipid IV(A) <=> KDO2-lipid IVA. 3-Deoxy-D-manno-octulosonyl-lipid IV(A) + CMP-3-deoxy-D-manno-octulosonate <=> KDO2-lipid IVA + CMP (R05074, EC 2.4.99.13). Catalysed by 3-deoxy-D-manno-octulosonic-acid transferase: waaA.
Step 9: KDO2-lipid IVA <=> Lauroyl-KDO2-lipid IV(A). Dodecanoyl-[acyl-carrier protein] + KDO2-lipid IVA <=> Lauroyl-KDO2-lipid IV(A) + Acyl-carrier protein (R05146, EC 2.3.1.241). Catalysed by Kdo2-lipid IVA lauroyltransferase/acyltransferase: lpxL (SG34_023220).
Step 10: Lauroyl-KDO2-lipid IV(A) <=> KDO2-lipid A. Reaction R05075. No gene is listed for this step.

[Reaction sequence 65 (genes listed for only part of it)]
Step 1: Acetyl-CoA <=> Pyruvate. Reaction R01196 or R10866. No gene is listed for this step.
Step 2: Pyruvate <=> Phosphoenolpyruvate. ATP + Pyruvate + H2O <=> AMP + Phosphoenolpyruvate + Orthophosphate (R00199, EC 2.7.9.2). Catalysed by pyruvate, water dikinase: ppsA (SG34_015715).
Step 3: Phosphoenolpyruvate <=> Oxaloacetate. Reaction R00345. No gene is listed for this step.
Step 4: Oxaloacetate <=> (S)-Malate. Reaction R00342 (mdh), as in step 10 of reaction sequence 3.
Step 5: (S)-Malate <=> Fumarate. Reaction R01082 (SG34_010775, fumC), as in step 9 of reaction sequence 3.
Step 6: Fumarate <=> Succinate. Reaction R02164 (sdhA, SG34_009250, sdhC, sdhD), as in step 8 of reaction sequence 3.
Step 7: Succinate <=> Succinyl-CoA. Reaction R00405 (sucD, sucC), as in step 7 of reaction sequence 3.
Step 8: Succinyl-CoA <=> 2-Oxoglutarate. Reaction R01197. No gene is listed for this step.
Step 9: 2-Oxoglutarate <=> Isocitrate. Reaction R00267 (icd, SG34_015535), as in step 3 of reaction sequence 3.
Step 10: Isocitrate <=> cis-Aconitate. Reaction R01900 (acnB), as in step 2 of reaction sequence 3.
Step 11: cis-Aconitate <=> Citrate. Reaction R01325 (acnB), as in step 2 of reaction sequence 3.
Step 12: Citrate <=> (3S)-Citryl-CoA. Reaction R01322. No gene is listed for this step.
Step 13: (3S)-Citryl-CoA <=> Oxaloacetate + Acetyl-CoA. (3S)-Citryl-CoA <=> Acetyl-CoA + Oxaloacetate (R00354, EC 4.1.3.34). Catalysed by citryl-CoA lyase: SG34_018090.

[Reaction sequence 66 (genes listed for only part of it)]
Step 1: D-Ribulose 1,5-bisphosphate <=> 2-Phosphoglycolate + 3-Phospho-D-glycerate. Reaction R03140. No gene is listed for this step.
Step 2: 2-Phosphoglycolate <=> Glycolate. 2-Phosphoglycolate + H2O <=> Glycolate + Orthophosphate (R01334, EC 3.1.3.18). Catalysed by phosphoglycolate phosphatase: SG34_012435.
Step 3: Glycolate + Oxygen <=> Glyoxylate + Hydrogen peroxide. Reaction R00475. No gene is listed for this step.
Step 4: Hydrogen peroxide => Oxygen. Reaction R00009. No gene is listed for this step.
Step 5: From the product of step 3: Glyoxylate + L-Glutamate <=> 2-Oxoglutarate + Glycine. Glycine + 2-Oxoglutarate <=> Glyoxylate + L-Glutamate (R00372, EC 2.6.1.44). Catalysed by alanine-glyoxylate transaminase / serine-glyoxylate transaminase / serine-pyruvate transaminase: SG34_008790.
- Alternative to step 5: Glyoxylate <=> Glycine. L-Alanine + Glyoxylate <=> Pyruvate + Glycine (R00369, EC 2.6.1.44). Catalysed by alanine-glyoxylate transaminase / serine-glyoxylate transaminase / serine-pyruvate transaminase: SG34_008790.
Step 6: Glycine <=> L-Serine. 5,10-Methylenetetrahydrofolate + Glycine + H2O <=> Tetrahydrofolate + L-Serine (R00945, EC 2.1.2.1). Catalysed by glycine hydroxymethyltransferase: SG34_005960.

The pathway described above: Metabolic pathways - Thalassomonas viridans
KEGG pathway tvd01100
